One subsystem of LUCA_WC (jnsturgis/LUCA_model), a genome-scale metabolic model of an organism or community that the file does not name: 5 reactions.
The model file names no subsystems; reactions are grouped by the subsystem or pathway that their identifiers have in BiGG, VMH, KEGG or MetaCyc, so a group may be only a fragment of its pathway.

reaction | equation | compartment | EC | gene rule | PMID
KEGG R01088 | 4-Methyl-2-oxopentanoate + Ammonia + NADH + H+ -> L-Leucine + H2O + NAD+ | compartment i | 1.4.1.9 | - | -
KEGG R01090 | 4-Methyl-2-oxopentanoate + L-Glutamate <-> L-Leucine + 2-Oxoglutarate | compartment i | 2.6.1.6 | - | -
KEGG R01214_2 | L-Valine + 2-Oxoglutarate <-> 3-Methyl-2-oxobutanoic acid + L-Glutamate | compartment i | - | - | -
KEGG R02199 | (S)-3-Methyl-2-oxopentanoic acid + L-Glutamate <-> L-Isoleucine + 2-Oxoglutarate | compartment i | 2.6.1.42 | - | -
KEGG R01214_1 | 3-Methyl-2-oxobutanoic acid + L-Glutamate <-> L-Valine + 2-Oxoglutarate | compartment i | - | - | -

Subsystem: Valine, leucine and isoleucine degradation